A KEGG organism pathway
Organism: Solobacterium moorei (Prokaryotes > Bacteria > other Bacillota > Solobacterium)
Derived from the reference map by orthology, which does not show that the pathway is active here.

## Reaction sequence 1
Step 1: alpha-D-Glucose => alpha-D-Glucose 6-phosphate. ATP + alpha-D-Glucose <=> ADP + alpha-D-Glucose 6-phosphate (R01786, EC 2.7.1.2). Catalysed by glucokinase: RGT18_10920.
Step 2: alpha-D-Glucose 6-phosphate <=> D-Fructose 6-phosphate (R13199, EC 5.3.1.9). Catalysed by glucose-6-phosphate isomerase: RGT18_07720.
Step 3: D-Fructose 6-phosphate => D-Fructose 1,6-bisphosphate. ATP + D-Fructose 6-phosphate <=> ADP + D-Fructose 1,6-bisphosphate (R00756, EC 2.7.1.11). Catalysed by 6-phosphofructokinase 1: pfkA (RGT18_17040).
Step 4: D-Fructose 1,6-bisphosphate <=> Glycerone phosphate + D-Glyceraldehyde 3-phosphate (R01068, EC 4.1.2.13). Catalysed by fructose-bisphosphate aldolase, class I: RGT18_02190; fructose-bisphosphate aldolase, class II: fba (RGT18_01600), RGT18_10080.
Step 5: Glycerone phosphate <=> D-Glyceraldehyde 3-phosphate. D-Glyceraldehyde 3-phosphate <=> Glycerone phosphate (R01015, EC 5.3.1.1). Catalysed by triosephosphate isomerase (TIM): tpiA (RGT18_21720).
Step 6: D-Glyceraldehyde 3-phosphate <=> 3-Phospho-D-glyceroyl phosphate. D-Glyceraldehyde 3-phosphate + Orthophosphate + NAD+ <=> 3-Phospho-D-glyceroyl phosphate + NADH + H+ (R01061, EC 1.2.1.12). Catalysed by glyceraldehyde 3-phosphate dehydrogenase (phosphorylating): gap (RGT18_00680).
Step 7: 3-Phospho-D-glyceroyl phosphate <=> 3-Phospho-D-glycerate. ATP + 3-Phospho-D-glycerate <=> ADP + 3-Phospho-D-glyceroyl phosphate (R01512, EC 2.7.2.3). Catalysed by phosphoglycerate kinase: RGT18_21730.
Step 8: 3-Phospho-D-glycerate <=> 2-Phospho-D-glycerate. 2-Phospho-D-glycerate <=> 3-Phospho-D-glycerate (R01518, EC 5.4.2.11). Catalysed by 2,3-bisphosphoglycerate-dependent phosphoglycerate mutase: gpmA (RGT18_02900).
Step 9: 2-Phospho-D-glycerate <=> Phosphoenolpyruvate. 2-Phospho-D-glycerate <=> Phosphoenolpyruvate + H2O (R00658, EC 4.2.1.11). Catalysed by enolase 1/2/3: eno (RGT18_21710).
Step 10: Phosphoenolpyruvate => Pyruvate. ATP + Pyruvate <=> ADP + Phosphoenolpyruvate (R00200, EC 2.7.1.40). Catalysed by pyruvate kinase: pyk (RGT18_17030).

## Reaction sequence 2
Step 1: L-Serine => O-Acetyl-L-serine. L-Serine + Acetyl-CoA <=> O-Acetyl-L-serine + CoA (R00586, EC 2.3.1.30). Catalysed by serine O-acetyltransferase: RGT18_05030.
Step 2: O-Acetyl-L-serine + Hydrogen sulfide => L-Cysteine. O-Acetyl-L-serine + Hydrogen sulfide <=> L-Cysteine + Acetate (R00897, EC 2.5.1.47). Catalysed by cysteine synthase: cysK (RGT18_05020).

## Reaction sequence 3
Step 1: Acetyl-CoA <=> Acetyl phosphate. Acetyl-CoA + Orthophosphate <=> CoA + Acetyl phosphate (R00230, EC 2.3.1.8). Catalysed by phosphate acetyltransferase: pta (RGT18_19550).
Step 2: Acetyl phosphate <=> Acetate. ATP + Acetate <=> ADP + Acetyl phosphate (R00315, EC 2.7.2.1). Catalysed by acetate kinase: RGT18_13790.

## Reaction sequence 4 (genes listed for only part of it)
Step 1: beta-D-Glucose 6-phosphate => D-Glucono-1,5-lactone 6-phosphate. beta-D-Glucose 6-phosphate + NADP+ <=> D-Glucono-1,5-lactone 6-phosphate + NADPH + H+ (R02736, EC 1.1.1.363, 1.1.1.49). Catalysed by glucose-6-phosphate 1-dehydrogenase: zwf (RGT18_05860). Alternatively: beta-D-Glucose 6-phosphate + NAD+ <=> D-Glucono-1,5-lactone 6-phosphate + NADH + H+ (R10907, EC 1.1.1.363). Catalysed by glucose-6-phosphate 1-dehydrogenase: zwf.
Step 2: D-Glucono-1,5-lactone 6-phosphate => 6-Phospho-D-gluconate. Reaction R02035. No gene is listed for this step.
Step 3: 6-Phospho-D-gluconate => D-Ribulose 5-phosphate. 6-Phospho-D-gluconate + NADP+ <=> D-Ribulose 5-phosphate + CO2 + NADPH + H+ (R01528, EC 1.1.1.44). Catalysed by 6-phosphogluconate dehydrogenase: gndA (RGT18_05850). Alternatively: 6-Phospho-D-gluconate + NAD+ <=> D-Ribulose 5-phosphate + CO2 + NADH + H+ (R10221, EC 1.1.1.343). Catalysed by 6-phosphogluconate dehydrogenase: gndA.
Step 4: D-Ribulose 5-phosphate <=> D-Xylulose 5-phosphate (R01529, EC 5.1.3.1). Catalysed by ribulose-phosphate 3-epimerase: rpe (RGT18_11130).
Step 5: From the product of step 3: D-Ribulose 5-phosphate <=> D-Ribose 5-phosphate. D-Ribose 5-phosphate <=> D-Ribulose 5-phosphate (R01056, EC 5.3.1.6). Catalysed by ribose 5-phosphate isomerase B: rpiB (RGT18_04330).
Step 6: D-Ribose 5-phosphate + D-Xylulose 5-phosphate <=> Sedoheptulose 7-phosphate + D-Glyceraldehyde 3-phosphate. Sedoheptulose 7-phosphate + D-Glyceraldehyde 3-phosphate <=> D-Ribose 5-phosphate + D-Xylulose 5-phosphate (R01641, EC 2.2.1.1). Catalysed by transketolase: RGT18_22420, RGT18_22430.
Step 7: Sedoheptulose 7-phosphate + D-Glyceraldehyde 3-phosphate <=> D-Erythrose 4-phosphate + D-Fructose 6-phosphate. Reaction R08575. No gene is listed for this step.
Step 8: D-Erythrose 4-phosphate + D-Xylulose 5-phosphate <=> D-Fructose 6-phosphate + D-Glyceraldehyde 3-phosphate. D-Fructose 6-phosphate + D-Glyceraldehyde 3-phosphate <=> D-Erythrose 4-phosphate + D-Xylulose 5-phosphate (R01067, EC 2.2.1.1). Catalysed by transketolase: RGT18_22420, RGT18_22430.
Step 9: D-Fructose 6-phosphate <=> alpha-D-Glucose 6-phosphate. Reaction R13199 (RGT18_07720), as in step 2 of reaction sequence 1.
Step 10: alpha-D-Glucose 6-phosphate <=> beta-D-Glucose 6-phosphate (R02739, EC 5.3.1.9). Catalysed by glucose-6-phosphate isomerase: RGT18_07720.

## Reaction sequence 5 (genes listed for only part of it)
Step 1: D-Gluconic acid => 2-Dehydro-3-deoxy-D-gluconate. Reaction R01538. No gene is listed for this step.
Step 2: 2-Dehydro-3-deoxy-D-gluconate => 2-Dehydro-3-deoxy-6-phospho-D-gluconate. ATP + 2-Dehydro-3-deoxy-D-gluconate <=> ADP + 2-Dehydro-3-deoxy-6-phospho-D-gluconate (R01541, EC 2.7.1.45). Catalysed by 2-dehydro-3-deoxygluconokinase: RGT18_09510, RGT18_14340.
Step 3: 2-Dehydro-3-deoxy-6-phospho-D-gluconate <=> D-Glyceraldehyde 3-phosphate + Pyruvate (R05605, EC 4.1.2.14). Catalysed by 2-dehydro-3-deoxyphosphogluconate aldolase / (4S)-4-hydroxy-2-oxoglutarate aldolase: RGT18_02550, RGT18_09520, RGT18_14290.
Step 4: D-Glyceraldehyde 3-phosphate <=> 3-Phospho-D-glyceroyl phosphate. Reaction R01061 (gap), as in step 6 of reaction sequence 1.
Step 5: 3-Phospho-D-glyceroyl phosphate <=> 3-Phospho-D-glycerate. Reaction R01512 (RGT18_21730), as in step 7 of reaction sequence 1.

## Reaction sequence 6 (genes listed for only part of it)
Step 1: Phosphoenolpyruvate => Oxaloacetate. Orthophosphate + Oxaloacetate <=> H2O + Phosphoenolpyruvate + CO2 (R00345, EC 4.1.1.31). Catalysed by phosphoenolpyruvate carboxylase: ppc (RGT18_14880).
Step 2: Oxaloacetate <=> (S)-Malate. Reaction R00343. No gene is listed for this step.
Step 3: (S)-Malate <=> Pyruvate + CO2. Reaction R00216. No gene is listed for this step.
Step 4: Pyruvate => Phosphoenolpyruvate. ATP + Pyruvate + Orthophosphate <=> AMP + Phosphoenolpyruvate + Diphosphate (R00206, EC 2.7.9.1). Catalysed by pyruvate, orthophosphate dikinase: ppdK (RGT18_13220).

## Further reactions
Acetyl-CoA <=> Pyruvate. 2 Reduced ferredoxin + Acetyl-CoA + CO2 + 2 H+ <=> 2 Oxidized ferredoxin + Pyruvate + CoA (R01196, EC 1.2.7.1). Catalysed by pyruvate-ferredoxin/flavodoxin oxidoreductase: nifJ (RGT18_14620).
D-Erythrose 4-phosphate + Glycerone phosphate => Sedoheptulose 1,7-bisphosphate. Sedoheptulose 1,7-bisphosphate <=> Glycerone phosphate + D-Erythrose 4-phosphate (R01829, EC 4.1.2.13). Catalysed by fructose-bisphosphate aldolase, class I: RGT18_02190; fructose-bisphosphate aldolase, class II: fba, RGT18_10080.
Acetyl-CoA <=> Pyruvate. Pyruvate + CoA + Oxidized flavodoxin <=> Acetyl-CoA + CO2 + Reduced flavodoxin (R10866, EC 1.2.8.1). Catalysed by pyruvate-ferredoxin/flavodoxin oxidoreductase: nifJ.
Formate + Tetrahydrofolate => 10-Formyltetrahydrofolate. Tetrahydrofolate + Formate + ATP <=> ADP + Orthophosphate + 10-Formyltetrahydrofolate (R00943, EC 6.3.4.3). Catalysed by formate--tetrahydrofolate ligase: RGT18_00150.
10-Formyltetrahydrofolate => 5,10-Methenyltetrahydrofolate. 5,10-Methenyltetrahydrofolate + H2O <=> 10-Formyltetrahydrofolate + H+ (R01655, EC 3.5.4.9). Catalysed by methylenetetrahydrofolate dehydrogenase (NADP+) / methenyltetrahydrofolate cyclohydrolase: folD (RGT18_01470).
5,10-Methenyltetrahydrofolate => 5,10-Methylenetetrahydrofolate. 5,10-Methylenetetrahydrofolate + NADP+ <=> 5,10-Methenyltetrahydrofolate + NADPH (R01220, EC 1.5.1.5). Catalysed by methylenetetrahydrofolate dehydrogenase (NADP+) / methenyltetrahydrofolate cyclohydrolase: folD.
D-Ribose 5-phosphate <=> 5-Phospho-alpha-D-ribose 1-diphosphate. ATP + D-Ribose 5-phosphate <=> AMP + 5-Phospho-alpha-D-ribose 1-diphosphate (R01049, EC 2.7.6.1). Catalysed by ribose-phosphate pyrophosphokinase: RGT18_00420.
alpha-D-Glucose 6-phosphate <=> beta-D-Fructose 6-phosphate (R02740, EC 5.3.1.9). Catalysed by glucose-6-phosphate isomerase: RGT18_07720.
L-Serine => Ammonia + Pyruvate. L-Serine <=> Pyruvate + Ammonia (R00220, EC 4.3.1.17). Catalysed by L-serine dehydratase: RGT18_13720.
Ammonia => Carbamoyl phosphate. ATP + Ammonia + HCO3- <=> ADP + Carbamoyl phosphate + H2O (R00150, EC 2.7.2.2). Catalysed by carbamate kinase: arcC (RGT18_09140).

Name of this pathway: Carbon metabolism - Solobacterium moorei
KEGG pathway smoe01200
Class: Pathway map

Carbon metabolism is the most basic aspect of life. This map presents an overall view of central carbon metabolism, where the number of carbons is shown for each compound denoted by a circle, excluding a cofactor (CoA, CoM, THF, or THMPT) that is replaced by an asterisk. The map contains carbon utilization pathways of glycolysis (map00010), pentose phosphate pathway (map00030), and citrate cycle (map00020), and six known carbon fixation pathways (map00710 and map00720) as well as some pathways of methane metabolism (map00680). The six carbon fixation pathways are: (1) reductive pentose phosphate cycle (Calvin cycle) in plants and cyanobacteria that perform oxygenic photosynthesis, (2) reductive citrate cycle in photosynthetic green sulfur bacteria and some chemolithoautotrophs, (3) 3-hydroxypropionate bi-cycle in photosynthetic green nonsulfur bacteria, two variants of 4-hydroxybutyrate pathways in Crenarchaeota called (4) hydroxypropionate-hydroxybutyrate cycle and (5) dicarboxylate-hydroxybutyrate cycle, and (6) reductive acetyl-CoA pathway in methanogenic bacteria.

## Modules complete in this genome
Cysteine biosynthesis, serine => cysteine (M00021)
Glycolysis, core module involving three-carbon compounds (M00002)
PRPP biosynthesis, ribose-5P => PRPP (M00005)
Glycolysis (Embden-Meyerhof pathway), glucose => pyruvate (M00001)
Phosphate acetyltransferase-acetate kinase pathway, acetyl-CoA => acetate (M00579)
Pyruvate oxidation, pyruvate => acetyl-CoA (M00307)
